Organism: Homo sapiens
Category: Metabolite Pathway / Metabolic

Summary:
A triglyceride (TG, triacylglycerol, TAG, or triacylglyceride) is an ester derived from glycerol and three fatty acids. Triglycerides are the main constituents of body fat in humans and other animals, as well as vegetable fat. They are also present in the blood to enable the bidirectional transference of adipose fat and blood glucose from the liver, and are a major component of human skin oils. (Wikipedia) De novo biosynthesis of triglycerides is also known as the phosphatidic acid pathway, and it is mainly associated with the liver and adipose tissue. All membrane-localized enzymes are coloured dark green in the image. First, dihydroxyacetone phosphate (or glycerone phosphate) from glycolysis is used by the cytosolic enzyme glycerol-3-phosphate dehydrogenase [NAD(+)] to synthesize sn-glycerol 3-phosphate. Second, the mitochondrial outer membrane enzyme glycerol-3-phosphate acyltransferase esterifies an acyl-group to the sn-1 position of sn-glycerol 3-phosphate to form 1-acyl-sn-glycerol 3-phosphate (lysophosphatidic acid or LPA). The next three steps are localized to the endoplasmic reticulum membrane. The enzyme 1-acyl-sn-glycerol-3-phosphate acyltransferase converts LPA into phosphatidic acid (1,2-diacyl-sn-glycerol 3-phosphate) by esterifying an acyl-group to the sn-2 position of the glycerol backbone. Next, magnesium-dependent phosphatidate phosphatase catalyzes the conversion of phosphatidic acid into diacylglycerol. Last, the enzyme diacylglycerol O-acyltransferase synthesizes triacylglycerol from diacylglycerol and a fatty acyl-CoA.

Reactions and transport:
1. NADH + Dihydroxyacetone phosphate + Hydrogen Ion => NAD + Glycerol 3-phosphate; catalysed by Glycerol-3-phosphate dehydrogenase [NAD(+)], cytoplasmic (GPD1)
2. Octanoyl-CoA + Glycerol 3-phosphate => Coenzyme A + LPA(8:0/0:0); catalysed by Glycerol-3-phosphate acyltransferase 1, mitochondrial (GPAM)
3. LPA(8:0/0:0) + Eicosanoyl-CoA => Coenzyme A + PA(8:0/20:0); catalysed by 1-acyl-sn-glycerol-3-phosphate acyltransferase alpha (AGPAT1)
4. PA(8:0/20:0) + Water => DG(8:0/20:0/0:0) + Phosphate; catalysed by Phosphatidate phosphatase LPIN1 (LPIN1)
5. DG(8:0/20:0/0:0) + Anteisoheneicosanoyl-CoA => Coenzyme A + TG(8:0/20:0/a-21:0); catalysed by Diacylglycerol O-acyltransferase 1 (DGAT1)

Linked pathways:
Glycolysis via Dihydroxyacetone phosphate

Proteins:
Glycerol-3-phosphate acyltransferase 1, mitochondrial (GPAM, Q9HCL2); Glycerol-3-phosphate dehydrogenase [NAD(+)], cytoplasmic (GPD1, P21695); 1-acyl-sn-glycerol-3-phosphate acyltransferase alpha (AGPAT1, Q99943); Diacylglycerol O-acyltransferase 1 (DGAT1, O75907); Phosphatidate phosphatase LPIN1 (LPIN1, Q14693)

Metabolites:
Anteisoheneicosanoyl-CoA; Coenzyme A; DG(8:0/20:0/0:0); Dihydroxyacetone phosphate; Eicosanoyl-CoA; Glycerol 3-phosphate; Hydrogen Ion; LPA(8:0/0:0); NAD; NADH; Octanoyl-CoA; PA(8:0/20:0); Phosphate; TG(8:0/20:0/a-21:0); Water

References:
PMID 18238778, PMID 21873652, PMID 16214399, PMID 8944226, PMID 24549054, PMID 7772607, PMID 14702039, PMID 17974005

Pathway: De Novo Triacylglycerol Biosynthesis TG(8:0/20:0/a-21:0) (SMP0037307, PW038210)